Path2Models BMID000000142599: Ascorbate and aldarate metabolism
Organism: Gluconacetobacter diazotrophicus (strain ATCC 49037 / DSM 5601 / PAl5)
4 reactions and 7 genes.
The model assigns no subsystems; reactions are grouped by the KEGG pathway of their KEGG reaction, so a group may be only a fragment of its pathway. Arrows are two-way because the pipeline did not curate directions.

reaction | equation | compartment | EC | gene rule | PMID
MNXR5727_i: 2,5-dioxopentanoate:NADP+ 5-oxidoreductase | H2O + NADP(+) + 2,5-dioxopentanoate <-> 2 H(+) + 2-oxoglutarate + NADPH | intracellular | 1.2.1.-, 1.2.1.26, 1.2.1.3 | amaB or exaC or GDIA_RS07710 or exaC | -
MNXR4588_i: L-ribulose-5-phosphate 4-epimerase | D-xylulose 5-phosphate(2-) <-> L-ribulose 5-phosphate(2-) | intracellular | 5.1.3.4 | - | -
MNXR24865_i: UDP-glucose:NAD+ 6-oxidoreductase | H2O + UDP-D-glucose(2-) + 2 NAD(+) <-> 3 H(+) + 2 NADH(2-) + UDP-alpha-D-glucuronate(3-) | intracellular | 1.1.1.22 | GDIA_RS03860 or GDIA_RS09335 or MetaCyc_GJPS_1158_MONOMER or MetaCyc_GJPS_2586_MONOMER | -
MNXR31570_i: D-Glucuronolactone:NAD+ oxidoreductase | 3 H(+) + NADH(2-) + D-glucarate <-> D-glucurono-6,3-lactone + 2 H2O + NAD(+) | intracellular | 1.2.1.3 | amaB or exaC or GDIA_RS07710 or exaC | -